One subsystem of Bacteroides stercoris ATCC 43183 (cgj-tang/MAMBO_MCMC_run), a genome-scale metabolic model of Bacteroides stercoris ATCC 43183: 4 reactions and 4 genes.
The model file names no subsystems; reactions are grouped by the subsystem or pathway that their identifiers have in BiGG, VMH, KEGG or MetaCyc, so a group may be only a fragment of its pathway.

- Acetyl-CoA + ATP + Bicarbonate => ADP + H+ + Malonyl-CoA + phosphate in the cytosol. acetyl-CoA carboxylase (EC 6.4.1.2), encoded by 0000000.0.peg.899.
- acyl carrier protein + Malonyl-CoA <=> CoA + Malonyl-[acyl-carrier protein] in the cytosol. Malonyl-CoA-ACP transacylase (EC 2.3.1.85), encoded by 0000000.0.peg.1194.
- Acetyl-ACP + H+ + Malonyl-[acyl-carrier protein] => acyl carrier protein + Acetoacetyl-ACP + CO2 in the cytosol. beta-ketoacyl-ACP synthase (EC 2.3.1.41), encoded by 0000000.0.peg.2167 and 0000000.0.peg.3409.
- acyl carrier protein + Acetyl-CoA <=> Acetyl-ACP + CoA in the cytosol. Acetyl-CoA ACP transacylase (EC 2.3.1.38), encoded by 0000000.0.peg.2167 and 0000000.0.peg.3409.

Genes: 0000000.0.peg.899, 0000000.0.peg.2167, 0000000.0.peg.3409, 0000000.0.peg.1194

Subsystem: Membrane Lipid Metabolism